# Cardiolipin Biosynthesis CL(i-13:0/i-24:0/i-21:0/i-16:0) (SMP0060786, PW061736)

Organism: Homo sapiens
Category: Disease

## Description
Cardiolipin (CL) is an important component of the inner mitochondrial membrane where it constitutes about 20% of the total lipid composition. It is essential for the optimal function of numerous enzymes that are involved in mitochondrial energy metabolism. (Wikipedia) Cardiolipin biosynthesis occurs mainly in the mitochondria, but there also exists an alternative synthesis route for CDP-diacylglycerol that takes place in the endoplasmic reticulum. This second route may supplement this pathway. All membrane-localized enzymes are coloured dark green in the image. First, dihydroxyacetone phosphate (or glycerone phosphate) from glycolysis is used by the cytosolic enzyme glycerol-3-phosphate dehydrogenase [NAD(+)] to synthesize sn-glycerol 3-phosphate. Second, the mitochondrial outer membrane enzyme glycerol-3-phosphate acyltransferase esterifies an acyl-group to the sn-1 position of sn-glycerol 3-phosphate to form 1-acyl-sn-glycerol 3-phosphate (lysophosphatidic acid or LPA). Third, the enzyme 1-acyl-sn-glycerol-3-phosphate acyltransferase converts LPA into phosphatidic acid (PA or 1,2-diacyl-sn-glycerol 3-phosphate) by esterifying an acyl-group to the sn-2 position of the glycerol backbone. PA is then transferred to the inner mitochondrial membrane to continue cardiolipin synthesis. Fourth, magnesium-dependent phosphatidate cytidylyltransferase catalyzes the conversion of PA into CDP-diacylglycerol. Fifth, CDP-diacylglycerol--glycerol-3-phosphate 3-phosphatidyltransferase synthesizes phosphatidylglycerophosphate (PGP). Sixth, phosphatidylglycerophosphatase and protein-tyrosine phosphatase dephosphorylates PGP to form phosphatidylglycerol (PG). Last, cardiolipin synthase catalyzes the synthesis of cardiolipin by transferring a phosphatidyl group from a second CDP-diacylglycerol to PG. It requires a divalent metal cation cofactor. Newly synthesized cardiolipins undergo remodeling, a process carried out by the enzyme tafazzin. A mutated tafazzin gene disrupts this post-synthetic remodeling and causes Barth syndrome (BTHS), an X-linked human disease (PMID: 16973164). BTHS patients seem to lack acyl specificity and consequently, many potential cardiolipin species can exist (PMID: 16226238).

## Reactions and transport
1. NADH + Dihydroxyacetone phosphate + Hydrogen Ion => NAD + Glycerol 3-phosphate; catalysed by Glycerol-3-phosphate dehydrogenase [NAD(+)], cytoplasmic (GPD1)
2. Isotridecanoyl-CoA + Glycerol 3-phosphate => Coenzyme A + LPA(i-13:0/0:0); catalysed by Glycerol-3-phosphate acyltransferase 1, mitochondrial (GPAM)
3. Isotetracosanoyl-CoA + LPA(i-13:0/0:0) => Coenzyme A + PA(i-13:0/i-24:0); catalysed by 1-acyl-sn-glycerol-3-phosphate acyltransferase epsilon (AGPAT5)
4. Cytidine triphosphate + PA(i-13:0/i-24:0) => CDP-DG(i-13:0/i-24:0) + Pyrophosphate; catalysed by Phosphatidate cytidylyltransferase 2 (CDS2); EC 2.7.7.41
5. CDP-DG(i-13:0/i-24:0) + Glycerol 3-phosphate => Cytidine monophosphate + PGP(i-13:0/i-24:0); catalysed by CDP-diacylglycerol--glycerol-3-phosphate 3-phosphatidyltransferase, mitochondrial (PGS1); EC 2.7.8.5
6. Water + PGP(i-13:0/i-24:0) => PG(i-13:0/i-24:0) + Phosphate; catalysed by Phosphatidylglycerophosphatase and protein-tyrosine phosphatase 1 (PTPMT1)
7. CDP-DG(i-21:0/i-16:0) + PG(i-13:0/i-24:0) => Cytidine monophosphate + CL(i-13:0/i-24:0/i-21:0/i-16:0); catalysed by Cardiolipin synthase (CRLS1)

## Linked pathways
Glycolysis via Dihydroxyacetone phosphate

## Proteins
Phosphatidate cytidylyltransferase 2 (CDS2, O95674); Cardiolipin synthase (CRLS1, Q9UJA2); CDP-diacylglycerol--glycerol-3-phosphate 3-phosphatidyltransferase, mitochondrial (PGS1, Q32NB8); Glycerol-3-phosphate acyltransferase 1, mitochondrial (GPAM, Q9HCL2); Glycerol-3-phosphate dehydrogenase [NAD(+)], cytoplasmic (GPD1, P21695); Phosphatidylglycerophosphatase and protein-tyrosine phosphatase 1 (PTPMT1, Q8WUK0); 1-acyl-sn-glycerol-3-phosphate acyltransferase epsilon (AGPAT5, Q9NUQ2)

## Metabolites
CDP-DG(i-13:0/i-24:0); CDP-DG(i-21:0/i-16:0); CL(i-13:0/i-24:0/i-21:0/i-16:0); Coenzyme A; Cytidine monophosphate; Cytidine triphosphate; Dihydroxyacetone phosphate; Glycerol 3-phosphate; Hydrogen Ion; Isotetracosanoyl-CoA; Isotridecanoyl-CoA; LPA(i-13:0/0:0); NAD; NADH; PA(i-13:0/i-24:0); PG(i-13:0/i-24:0); PGP(i-13:0/i-24:0); Phosphate; Pyrophosphate; Water

## References
PMID 16678169, PMID 21173190, PMID 22409430, PMID 18238778, PMID 16460752, PMID 24549054, PMID 7772607, PMID 14702039, PMID 17974005